tRNA metabolism in Saccharomyces cerevisiae S288C
Subsystem of Model Exported from COBRA Toolbox (hongzhonglu/yeast_GEM_multi_omics_analysis), a genome-scale metabolic model of Saccharomyces cerevisiae S288C. It holds 23 reactions and 24 genes.

1. alanyl-tRNA synthetase
   ATP + L-alanine + tRNA(Ala) -> Ala-tRNA(Ala) + AMP + diphosphate  (cytoplasm)
   Genes: ALA1 [YOR335C]

2. arginyl-tRNA synthetase
   ATP + L-arginine + tRNA(Arg) -> AMP + Arg-tRNA(Arg) + diphosphate  (cytoplasm)
   Genes: YDR341C

3. Asparaginyl-tRNA synthetase
   ATP + L-asparagine + tRNA(Asn) -> AMP + Asn-tRNA(Asn) + diphosphate  (cytoplasm)
   Genes: DED81 [YHR019C]

4. Aspartyl-tRNA synthetase
   ATP + L-aspartate + tRNA(Asp) -> AMP + Asp-tRNA(Asp) + diphosphate  (cytoplasm)
   Genes: DPS1 [YLL018C]

5. Aspartyl-tRNA synthetase
   ATP + L-aspartate + tRNA(Asp) -> AMP + Asp-tRNA(Asp) + diphosphate  (cytoplasm)
   Genes: MSD1 [YPL104W]

6. cysteinyl-tRNA synthetase
   ATP + L-cysteine + tRNA(Cys) -> AMP + Cys-tRNA(Cys) + diphosphate  (cytoplasm)
   Genes: CRS1 [YNL247W]

7. glutaminyl-tRNA synthetase
   ATP + L-glutamine + tRNA(Gln) -> AMP + diphosphate + Gln-tRNA(Gln)  (cytoplasm)
   Genes: GLN4 [YOR168W]

8. glutamyl-tRNA synthetase
   ATP + L-glutamate + tRNA(Glu) -> AMP + diphosphate + Glu-tRNA(Glu)  (cytoplasm)
   Genes: GUS1 [YGL245W]

9. glycyl-tRNA synthetase
   ATP + L-glycine + tRNA(Gly) -> AMP + diphosphate + Gly-tRNA(Gly)  (cytoplasm)
   Genes: GRS1 [YBR121C] or GRS2 [YPR081C]

10. histidyl-tRNA synthetase
   ATP + L-histidine + tRNA(His) -> AMP + diphosphate + His-tRNA(His)  (cytoplasm)
   Genes: HTS1 [YPR033C]

11. histidyl-tRNA synthetase
   ATP + L-histidine + tRNA(His) -> AMP + diphosphate + His-tRNA(His)  (cytoplasm)
   Genes: HTS1 [YPR033C]

12. isoleucyl-tRNA synthetase
   ATP + L-isoleucine + tRNA(Ile) -> AMP + diphosphate + Ile-tRNA(Ile)  (cytoplasm)
   Genes: ILS1 [YBL076C]

13. leucyl-tRNA synthetase
   ATP + L-leucine + tRNA(Leu) -> AMP + diphosphate + Leu-tRNA(Leu)  (cytoplasm)
   Genes: CDC60 [YPL160W]

14. lysyl-tRNA synthetase
   ATP + L-lysine + tRNA(Lys) -> AMP + diphosphate + Lys-tRNA(Lys)  (cytoplasm)
   Genes: KRS1 [YDR037W]

15. methionyl-tRNA synthetase
   ATP + L-methionine + tRNA(Met) -> AMP + diphosphate + Met-tRNA(Met)  (cytoplasm)
   Genes: MES1 [YGR264C]

16. phenylalanyl-tRNA synthetase
   ATP + L-phenylalanine + tRNA(Phe) -> AMP + diphosphate + Phe-tRNA(Phe)  (cytoplasm)
   Genes: FRS2 [YFL022C] and FRS1 [YLR060W]

17. prolyl-tRNA synthetase
   ATP + L-proline + tRNA(Pro) -> AMP + diphosphate + Pro-tRNA(Pro)  (cytoplasm)
   Genes: YHR020W
   Note: model.S(601,719) curated (PR #222)

18. seryl-tRNA synthetase
   ATP + L-serine + tRNA(Ser) -> AMP + diphosphate + Ser-tRNA(Ser)  (cytoplasm)
   Genes: SES1 [YDR023W] or DIA4 [YHR011W]

19. threonyl-tRNA synthetase
   ATP + L-threonine + tRNA(Thr) -> AMP + diphosphate + Thr-tRNA(Thr)  (cytoplasm)
   Genes: THS1 [YIL078W]

20. tryptophanyl-tRNA synthetase
   ATP + L-tryptophan + tRNA(Trp) -> AMP + diphosphate + Trp-tRNA(Trp)  (cytoplasm)
   Genes: WRS1 [YOL097C]

21. tyrosyl-tRNA synthetase
   ATP + L-tyrosine + tRNA(Tyr) -> AMP + diphosphate + Tyr-tRNA(Tyr)  (cytoplasm)
   Genes: TYS1 [YGR185C]

22. valyl-tRNA synthetase
   ATP + L-valine + tRNA(Val) -> AMP + diphosphate + Val-tRNA(Val)  (cytoplasm)
   Genes: VAS1 [YGR094W]

23. valyl-tRNA synthetase
   ATP + L-valine + tRNA(Val) -> AMP + diphosphate + Val-tRNA(Val)  (cytoplasm)
   Genes: VAS1 [YGR094W]